One subsystem of Escherichia_33 (cgj-tang/MAMBO_MCMC_run), a genome-scale metabolic model of an organism or community that the file does not name: 11 reactions and 13 genes.
The model file names no subsystems; reactions are grouped by the subsystem or pathway that their identifiers have in BiGG, VMH, KEGG or MetaCyc, so a group may be only a fragment of its pathway.

1. Isocitrate:NADP+ oxidoreductase (decarboxylating), EC 1.1.1.42
   NADP + Isocitrate <-> NADPH + H+ + Oxalosuccinate  (cytosol_0)
   Genes: kb|g.3206.peg.441

2. Oxalosuccinate:NADP+ oxidoreductase (decarboxylating), EC 1.1.1.42, 4.1.1.-
   H+ + Oxalosuccinate -> CO2 + 2-Oxoglutarate  (cytosol_0)
   Genes: kb|g.3206.peg.441

3. 2-Oxoglutarate:Thiamin diphosphate 2-oxidoreductase(decarboxylating, EC 1.2.4.2
   2-Oxoglutarate + TPP + H+ -> CO2 + 3-Carboxy-1-hydroxypropyl-ThPP  (cytosol_0)
   Genes: kb|g.3206.peg.3508

4. 3-Carboxy-1-hydroxypropyl-ThPP:lipoamde, EC 1.2.4.2
   Lipoamide + 3-Carboxy-1-hydroxypropyl-ThPP <-> TPP + S-Succinyldihydrolipoamide  (cytosol_0)
   Genes: kb|g.3206.peg.3508

5. succinyl-CoA:enzyme N6-(dihydrolipoyl)lysine S-succinyltransferase, EC 2.3.1.61
   Succinyl-CoA + Dihydrolipoamide <-> CoA + S-Succinyldihydrolipoamide  (cytosol_0)
   Genes: kb|g.3206.peg.3735

6. (S)-malate:NAD+ oxidoreductase, EC 1.1.1.299, 1.1.1.37
   NAD + L-Malate <-> NADH + Oxaloacetate + H+  (cytosol_0)
   Genes: (kb|g.3206.peg.1389) or (kb|g.3206.peg.1392)

7. Citrate oxaloacetate-lyase ((pro-3S)-CH2COO- -> acetyl-CoA), EC 2.3.3.1, 2.3.3.16, 2.3.3.3
   H2O + Acetyl-CoA + Oxaloacetate -> CoA + H+ + Citrate  (cytosol_0)
   Genes: kb|g.3206.peg.3963

8. citrate hydro-lyase, EC 4.2.1.3, 4.2.1.4
   Citrate <-> H2O + cis-Aconitate  (cytosol_0)
   Genes: ((kb|g.3206.peg.2301) and (kb|g.3206.peg.2301)) or (kb|g.3206.peg.2215)

9. isocitrate hydro-lyase, EC 4.2.1.3
   Isocitrate <-> H2O + cis-Aconitate  (cytosol_0)
   Genes: ((kb|g.3206.peg.2301) and (kb|g.3206.peg.2301)) or (kb|g.3206.peg.2215)

10. (S)-Malate hydro-lyase, EC 4.2.1.2
   L-Malate <-> H2O + Fumarate  (cytosol_0)
   Genes: (kb|g.3206.peg.3917) or (kb|g.3206.peg.3738) or (kb|g.3206.peg.920)

11. Succinate:CoA ligase (ADP-forming), EC 6.2.1.5
   ATP + CoA + Succinate <-> ADP + Phosphate + Succinyl-CoA  (cytosol_0)
   Genes: (kb|g.3206.peg.3382) and (kb|g.3206.peg.3786)

Genes: kb|g.3206.peg.441, kb|g.3206.peg.1389, kb|g.3206.peg.1392, kb|g.3206.peg.2301, kb|g.3206.peg.2215, kb|g.3206.peg.3508, kb|g.3206.peg.3917, kb|g.3206.peg.3738, kb|g.3206.peg.920, kb|g.3206.peg.3963, kb|g.3206.peg.3382, kb|g.3206.peg.3786, kb|g.3206.peg.3735

Subsystem: Citrate cycle (TCA cycle)